filtered-Reactions.tbl (DriesClose/Validation-PaRMMoSaHN): (4Z,7Z,10Z,13Z,16Z)-docosapentaenoate biosynthesis (6-desaturase)
Organism: an organism or community that the file does not name
24 reactions and 4 genes.

reaction | equation | compartment | EC | gene rule | PMID
Succinyl-CoA:acetyl-CoA C-acyltransferase | CoA + 3-Oxoadipyl-CoA → Acetyl-CoA + Succinyl-CoA | cytosol | 2.3.1.9, 2.3.1.16 | NOEMGP_10645 or NOEMGP_14215 or NOEMGP_15040 | -
acetyl-CoA:propanoyl-CoA 2-C-acetyltransferase | Acetyl-CoA + Propionyl-CoA ⇌ CoA + 2-Methylacetoacetyl-CoA | cytosol | 2.3.1.9, 2.3.1.16 | NOEMGP_10645 or NOEMGP_14215 or NOEMGP_15040 | -
butanoyl-CoA:acetyl-CoA C-butanoyltransferase | Acetyl-CoA + Butyryl-CoA ⇌ CoA + 3-Oxohexanoyl-CoA | cytosol | 2.3.1.9, 2.3.1.16 | NOEMGP_10645 or NOEMGP_14215 or NOEMGP_15040 | -
Octanoyl-CoA:acetyl-CoA C-acyltransferase | Acetyl-CoA + Octanoyl-CoA ⇌ CoA + 3-Oxodecanoyl-CoA | cytosol | 2.3.1.9, 2.3.1.16 | NOEMGP_10645 or NOEMGP_14215 or NOEMGP_15040 | -
myristoyl-CoA:acetylCoA C-myristoyltransferase | Acetyl-CoA + Myristoyl-CoA ⇌ CoA + 3-Oxopalmitoyl-CoA | cytosol | 2.3.1.9, 2.3.1.16 | NOEMGP_10645 or NOEMGP_14215 or NOEMGP_15040 | -
Decanoyl-CoA:acetyl-CoA C-acyltransferase | Acetyl-CoA + Decanoyl-CoA ⇌ CoA + 3-Oxododecanoyl-CoA | cytosol | 2.3.1.9, 2.3.1.16 | NOEMGP_10645 or NOEMGP_14215 or NOEMGP_15040 | -
Hexanoyl-CoA:acetyl-CoA C-acyltransferase | Acetyl-CoA + Hexanoyl-CoA ⇌ CoA + 3-Oxooctanoyl-CoA | cytosol | 2.3.1.9, 2.3.1.16 | NOEMGP_10645 or NOEMGP_14215 or NOEMGP_15040 | -
rxn03796 | CoA + Benzoyl acetyl-CoA ⇌ H+ + Acetyl-CoA + Benzoyl-CoA | cytosol | 2.3.1.9, 2.3.1.16 | NOEMGP_10645 or NOEMGP_14215 or NOEMGP_15040 | -
Acyl-CoA:acetyl-CoA C-acyltransferase | Acetyl-CoA + Acyl-CoA ⇌ CoA + 3-Oxoacyl-CoA | cytosol | 2.3.1.9, 2.3.1.16 | NOEMGP_10645 or NOEMGP_14215 or NOEMGP_15040 | -
Lauroyl-CoA:acetyl-CoA C-acyltransferase | Acetyl-CoA + Lauroyl-CoA ⇌ CoA + 3-Oxotetradecanoyl-CoA | cytosol | 2.3.1.9, 2.3.1.16 | NOEMGP_10645 or NOEMGP_14215 or NOEMGP_15040 | -
rxn07681 | Acetyl-CoA + OPC6-CoA ⇌ CoA + 3-Oxo-OPC8-CoA | cytosol | 2.3.1.9, 2.3.1.16 | NOEMGP_10645 or NOEMGP_14215 or NOEMGP_15040 | -
rxn07685 | Acetyl-CoA + OPC4-CoA ⇌ CoA + 3-Oxo-OPC6-CoA | cytosol | 2.3.1.9, 2.3.1.16 | NOEMGP_10645 or NOEMGP_14215 or NOEMGP_15040 | -
rxn07689 | Acetyl-CoA + (+)-7-Isojasmonic acid CoA ⇌ CoA + 3-Oxo-OPC4-CoA | cytosol | 2.3.1.9, 2.3.1.16 | NOEMGP_10645 or NOEMGP_14215 or NOEMGP_15040 | -
rxn07727 | Acetyl-CoA + (4Z,7Z,10Z,13Z,16Z,19Z)-Docosahexaenoyl-CoA ⇌ CoA + (6Z,9Z,12Z,15Z,18Z,21Z)-3-Oxotetracosahexa-6,9,12,15,18,21-enoyl-CoA | cytosol | 2.3.1.9, 2.3.1.16 | NOEMGP_10645 or NOEMGP_14215 or NOEMGP_15040 | -
rxn07743 | Acetyl-CoA + (4Z,7Z,10Z,13Z,16Z)-Docosapentaenoyl-CoA ⇌ CoA + (6Z,9Z,12Z,15Z,18Z)-3-Oxotetracosapenta-6,9,12,15,18-enoyl-CoA | cytosol | 2.3.1.9, 2.3.1.16 | NOEMGP_10645 or NOEMGP_14215 or NOEMGP_15040 | -
7-methyl-3-oxo-6-octenoyl-CoA:acetyl-CoA C-acyltransferase | CoA + 7-Methyl-3-oxo-6-octenoyl-CoA ⇌ Acetyl-CoA + 5-Methylhex-4-enoyl-CoA | cytosol | 2.3.1.9, 2.3.1.16 | NOEMGP_10645 or NOEMGP_14215 or NOEMGP_15040 | -
3-methylcrotonyl-CoA:acetyl-CoA C-acyltransferase | CoA + 5-Methyl-3-oxo-4-hexenoyl-CoA ⇌ H+ + Acetyl-CoA + Dimethylacryloyl-CoA | cytosol | 2.3.1.9, 2.3.1.16 | NOEMGP_10645 or NOEMGP_14215 or NOEMGP_15040 | -
acetyl-CoA C-acyltransferase, putative / 3-ketoacyl-CoA thiolase, putative | CoA + 3alpha,7alpha-Dihydroxy-5beta-24-oxocholestanoyl-CoA → Propionyl-CoA + Chenodeoxyglycocholoyl-CoA | cytosol | 2.3.1.9, 2.3.1.16 | NOEMGP_10645 or NOEMGP_14215 or NOEMGP_15040 | -
3-ketoacyl-CoA thiolase | CoA + 3-Oxostearoyl-CoA → H+ + Acetyl-CoA + Palmitoyl-CoA | cytosol | 2.3.1.9, 2.3.1.16 | NOEMGP_10645 or NOEMGP_14215 or NOEMGP_15040 | -
acyl-CoA oxidase (hexadecanoyl-CoA), peroxisomal | O2 + Palmitoyl-CoA → H2O2 + (2E)-Hexadecenoyl-CoA | cytosol | 1.3.3.6 | NOEMGP_14465 | -
acyl-CoA oxidase (octadecanoyl-CoA), peroxisomal | H+ + O2 + strcoa → H2O2 + (2E)-Octadecenoyl-CoA | cytosol | 1.3.3.6 | NOEMGP_14465 | -
acyl-CoA oxidase | O2 + Myristoyl-CoA → H2O2 + (2E)-Tetradecenoyl-CoA | cytosol | 1.3.3.6 | NOEMGP_14465 | -
acyl-CoA oxidase (dodecanoyl-CoA), peroxisomal | O2 + Lauroyl-CoA → H2O2 + (2E)-Dodecenoyl-CoA | cytosol | 1.3.3.6 | NOEMGP_14465 | -
acyl-CoA oxidase (decanoyl-CoA), peroxisomal | O2 + Decanoyl-CoA → H2O2 + (2E)-Decenoyl-CoA | cytosol | 1.3.3.6 | NOEMGP_14465 | -